EMBL GEMs Terrisporobacter glycolicus ATCC 14880 DSM 1288: Glycerophospholipid metabolism
Organism: Terrisporobacter glycolicus ATCC 14880 DSM 1288
87 reactions and 12 genes.
The model file names no subsystems; reactions are grouped by the subsystem or pathway that their identifiers have in BiGG, VMH, KEGG or MetaCyc, so a group may be only a fragment of its pathway.

1. 2-acyl-glycerophospho-ethanolamine acyltransferase (n-C14:1)
   2-Acyl-sn-glycero-3-phosphoethanolamine (n-C14:1) + ATP + Tetradecenoate (n-C14:1) => AMP + Phosphatidylethanolamine (ditetradec-7-enoyl, n-C14:1) + Diphosphate  (cytosol)

2. Diacylglycerol kinase (n-C12:0)
   1,2-Diacyl-sn-glycerol (didodecanoyl, n-C12:0) + ATP => ADP + H+ + 1,2-didodecanoyl-sn-glycerol 3-phosphate  (cytosol)
   Genes: WP_018591457.1

3. CDP-diacylglycerol synthetase (n-C12:0), EC 2.7.7.41
   CTP + H+ + 1,2-didodecanoyl-sn-glycerol 3-phosphate => CDP-1,2-didodecanoylglycerol + Diphosphate  (cytosol)
   Genes: WP_018589455.1 or WP_018589642.1

4. Phosphatidylglycerol synthase (n-C12:0), EC 2.7.8.5
   CDP-1,2-didodecanoylglycerol + Glycerol 3-phosphate => CMP + H+ + Phosphatidylglycerophosphate (didodecanoyl, n-C12:0)  (cytosol)
   Genes: WP_018589628.1 or WP_018592400.1

5. Phosphatidylglycerol phosphate phosphatase (n-C14:0), EC 3.1.3.27
   H2O + Phosphatidylglycerophosphate (didodecanoyl, n-C12:0) => Phosphatidylglycerol (didodecanoyl, n-C12:0) + Phosphate  (cytosol)

6. Diacylglycerol kinase (n-C14:0)
   1,2-Diacyl-sn-glycerol (ditetradecanoyl, n-C14:0) + ATP => ADP + H+ + 1,2-ditetradecanoyl-sn-glycerol 3-phosphate  (cytosol)
   Genes: WP_018591457.1

7. CDP-diacylglycerol synthetase (n-C14:0), EC 2.7.7.41
   CTP + H+ + 1,2-ditetradecanoyl-sn-glycerol 3-phosphate => CDP-1,2-ditetradecanoylglycerol + Diphosphate  (cytosol)
   Genes: WP_018589455.1 or WP_018589642.1

8. Phosphatidylglycerol synthase (n-C14:0)
   CDP-1,2-ditetradecanoylglycerol + Glycerol 3-phosphate => CMP + H+ + Phosphatidylglycerophosphate (ditetradecanoyl, n-C14:0)  (cytosol)
   Genes: WP_018589628.1 or WP_018592400.1

9. Phosphatidylglycerol phosphate phosphatase (n-C14:0)
   H2O + Phosphatidylglycerophosphate (ditetradecanoyl, n-C14:0) => Phosphatidylglycerol (ditetradecanoyl, n-C14:0) + Phosphate  (cytosol)

10. Diacylglycerol kinase (n-C16:0), EC 2.7.1.107
   1,2-Diacyl-sn-glycerol (dihexadecanoyl, n-C16:0) + ATP => ADP + H+ + 1,2-dihexadecanoyl-sn-glycerol 3-phosphate  (cytosol)
   Genes: WP_018591457.1

11. CDP-diacylglycerol synthetase (n-C16:0), EC 2.7.7.41
   CTP + H+ + 1,2-dihexadecanoyl-sn-glycerol 3-phosphate => CDP-1,2-dihexadecanoylglycerol + Diphosphate  (cytosol)
   Genes: WP_018589455.1 or WP_018589642.1

12. Phosphatidylglycerol synthase (n-C16:0), EC 2.7.8.5
   CDP-1,2-dihexadecanoylglycerol + Glycerol 3-phosphate => CMP + H+ + Phosphatidylglycerophosphate (dihexadecanoyl, n-C16:0)  (cytosol)
   Genes: WP_018589628.1 or WP_018592400.1

13. Phosphatidylglycerol phosphate phosphatase (n-C16:0), EC 3.1.3.27
   H2O + Phosphatidylglycerophosphate (dihexadecanoyl, n-C16:0) => Phosphatidylglycerol (dihexadecanoyl, n-C16:0) + Phosphate  (cytosol)

14. Diacylglycerol kinase (n-C16:1)
   1,2-Diacyl-sn-glycerol (dihexadec-9-enoyl, n-C16:1) + ATP => ADP + H+ + 1,2-dihexadec-9-enoyl-sn-glycerol 3-phosphate  (cytosol)
   Genes: WP_018591457.1

15. CDP-diacylglycerol synthetase (n-C16:1), EC 2.7.7.41
   CTP + H+ + 1,2-dihexadec-9-enoyl-sn-glycerol 3-phosphate => CDP-1,2-dihexadec-9-enoylglycerol + Diphosphate  (cytosol)
   Genes: WP_018589455.1 or WP_018589642.1

16. Phosphatidylglycerol synthase (n-C16:1), EC 2.7.8.5
   CDP-1,2-dihexadec-9-enoylglycerol + Glycerol 3-phosphate => CMP + H+ + Phosphatidylglycerophosphate (dihexadec-9-enoyl, n-C16:1)  (cytosol)
   Genes: WP_018589628.1 or WP_018592400.1

17. Phosphatidylglycerol phosphate phosphatase (n-C16:1), EC 3.1.3.27
   H2O + Phosphatidylglycerophosphate (dihexadec-9-enoyl, n-C16:1) => Phosphatidylglycerol (dihexadec-9-enoyl, n-C16:1) + Phosphate  (cytosol)

18. Diacylglycerol kinase (n-C18:0)
   1,2-Diacyl-sn-glycerol (dioctadecanoyl, n-C18:0) + ATP => ADP + H+ + 1,2-dioctadecanoyl-sn-glycerol 3-phosphate  (cytosol)
   Genes: WP_018591457.1

19. CDP-diacylglycerol synthetase (n-C18:0), EC 2.7.7.41
   CTP + H+ + 1,2-dioctadecanoyl-sn-glycerol 3-phosphate => CDP-1,2-dioctadecanoylglycerol + Diphosphate  (cytosol)
   Genes: WP_018589455.1 or WP_018589642.1

20. Phosphatidylglycerol synthase (n-C18:0), EC 2.7.8.5
   CDP-1,2-dioctadecanoylglycerol + Glycerol 3-phosphate => CMP + H+ + Phosphatidylglycerophosphate (dioctadecanoyl, n-C18:0)  (cytosol)
   Genes: WP_018589628.1 or WP_018592400.1

21. Phosphatidylglycerol phosphate phosphatase (n-C18:0), EC 3.1.3.27
   H2O + Phosphatidylglycerophosphate (dioctadecanoyl, n-C18:0) => Phosphatidylglycerol (dioctadecanoyl, n-C18:0) + Phosphate  (cytosol)

22. Phosphatidylserine syntase (n-C18:0), EC 2.7.8.8
   CDP-1,2-dioctadecanoylglycerol + L-Serine => CMP + H+ + Phosphatidylserine (dioctadecanoyl, n-C18:0)  (cytosol)

23. Phosphatidylserine decarboxylase (n-C18:0), EC 4.1.1.65
   H+ + Phosphatidylserine (dioctadecanoyl, n-C18:0) => CO2 + Phosphatidylethanolamine (dioctadecanoyl, n-C18:0)  (cytosol)

24. Diacylglycerol kinase (n-C18:1)
   1,2-Diacyl-sn-glycerol (dioctadec-11-enoyl, n-C18:1) + ATP => ADP + H+ + 1,2-dioctadec-11-enoyl-sn-glycerol 3-phosphate  (cytosol)
   Genes: WP_018591457.1

25. CDP-diacylglycerol synthetase (n-C18:1), EC 2.7.7.41
   CTP + H+ + 1,2-dioctadec-11-enoyl-sn-glycerol 3-phosphate => CDP-1,2-dioctadec-11-enoylglycerol + Diphosphate  (cytosol)
   Genes: WP_018589455.1 or WP_018589642.1

26. Phosphatidylglycerol synthase (n-C18:1), EC 2.7.8.5
   CDP-1,2-dioctadec-11-enoylglycerol + Glycerol 3-phosphate => CMP + H+ + Phosphatidylglycerophosphate (dioctadec-11-enoyl, n-C18:1)  (cytosol)
   Genes: WP_018589628.1 or WP_018592400.1

27. Phosphatidylglycerol phosphate phosphatase (n-C18:1), EC 3.1.3.27
   H2O + Phosphatidylglycerophosphate (dioctadec-11-enoyl, n-C18:1) => Phosphatidylglycerol (dioctadec-11-enoyl, n-C18:1) + Phosphate  (cytosol)

28. Lysophospholipase L2 (2-acylglycerophosphoethanolamine, n-C18:0), EC 3.1.1.5
   2-Acyl-sn-glycero-3-phosphoethanolamine (n-C18:0) + H2O => Sn-Glycero-3-phosphoethanolamine + H+ + Octadecanoate (n-C18:0)  (cytosol)
   Genes: WP_018591575.1

29. Glycerophosphodiester phosphodiesterase (Glycerophosphoethanolamine), EC 3.1.4.46
   Sn-Glycero-3-phosphoethanolamine + H2O => Ethanolamine + Glycerol 3-phosphate + H+  (cytosol)
   Genes: WP_018590179.1 or WP_018591758.1

30. Glycerol-3-phosphate acyltransferase (C12:0), EC 2.3.1.15
   Dodecanoyl-ACP (n-C12:0ACP) + Glycerol 3-phosphate => 1-dodecanoyl-sn-glycerol 3-phosphate + Acyl carrier protein  (cytosol)
   Genes: WP_018589780.1

31. 1-tetradecanoyl-sn-glycerol 3-phosphate O-acyltransferase (n-C12:0), EC 2.3.1.51
   1-dodecanoyl-sn-glycerol 3-phosphate + Dodecanoyl-ACP (n-C12:0ACP) => Acyl carrier protein + 1,2-didodecanoyl-sn-glycerol 3-phosphate  (cytosol)
   Genes: WP_018591143.1

32. Glycerol-3-phosphate acyltransferase (C14:0), EC 2.3.1.15
   Glycerol 3-phosphate + Myristoyl-ACP (n-C14:0ACP) => 1-tetradecanoyl-sn-glycerol 3-phosphate + Acyl carrier protein  (cytosol)
   Genes: WP_018589780.1

33. 1-tetradecanoyl-sn-glycerol 3-phosphate O-acyltransferase (n-C14:0), EC 2.3.1.51
   1-tetradecanoyl-sn-glycerol 3-phosphate + Myristoyl-ACP (n-C14:0ACP) => Acyl carrier protein + 1,2-ditetradecanoyl-sn-glycerol 3-phosphate  (cytosol)
   Genes: WP_018591143.1

34. Glycerol-3-phosphate acyltransferase (C16:0), EC 2.3.1.15
   Glycerol 3-phosphate + Palmitoyl-ACP (n-C16:0ACP) => 1-hexadecanoyl-sn-glycerol 3-phosphate + Acyl carrier protein  (cytosol)
   Genes: WP_018589780.1

35. 1-hexadecanoyl-sn-glycerol 3-phosphate O-acyltransferase (n-C16:0), EC 2.3.1.51
   1-hexadecanoyl-sn-glycerol 3-phosphate + Palmitoyl-ACP (n-C16:0ACP) => Acyl carrier protein + 1,2-dihexadecanoyl-sn-glycerol 3-phosphate  (cytosol)
   Genes: WP_018591143.1

36. Glycerol-3-phosphate acyltransferase (C16:1), EC 2.3.1.15
   Glycerol 3-phosphate + Cis-hexadec-9-enoyl-[acyl-carrier protein] (n-C16:1) => 1-hexadec-9-enoyl-sn-glycerol 3-phosphate + Acyl carrier protein  (cytosol)
   Genes: WP_018589780.1

37. 1-hexadec-7-enoyl-sn-glycerol 3-phosphate O-acyltransferase (n-C16:1), EC 2.3.1.51
   1-hexadec-9-enoyl-sn-glycerol 3-phosphate + Cis-hexadec-9-enoyl-[acyl-carrier protein] (n-C16:1) => Acyl carrier protein + 1,2-dihexadec-9-enoyl-sn-glycerol 3-phosphate  (cytosol)
   Genes: WP_018591143.1

38. Glycerol-3-phosphate acyltransferase (C18:0), EC 2.3.1.15
   Glycerol 3-phosphate + Octadecanoyl-ACP (n-C18:0ACP) => 1-octadecanoyl-sn-glycerol 3-phosphate + Acyl carrier protein  (cytosol)
   Genes: WP_018589780.1

39. 1-octadecanoyl-sn-glycerol 3-phosphate O-acyltransferase (n-C18:0), EC 2.3.1.51
   1-octadecanoyl-sn-glycerol 3-phosphate + Octadecanoyl-ACP (n-C18:0ACP) => Acyl carrier protein + 1,2-dioctadecanoyl-sn-glycerol 3-phosphate  (cytosol)
   Genes: WP_018591143.1

40. Glycerol-3-phosphate acyltransferase (C18:1), EC 2.3.1.15
   Glycerol 3-phosphate + Cis-octadec-11-enoyl-[acyl-carrier protein] (n-C18:1) => 1-octadec-11-enoyl-sn-glycerol 3-phosphate + Acyl carrier protein  (cytosol)
   Genes: WP_018589780.1

41. 1-octadec-7-enoyl-sn-glycerol 3-phosphate O-acyltransferase (n-C18:1), EC 2.3.1.51
   1-octadec-11-enoyl-sn-glycerol 3-phosphate + Cis-octadec-11-enoyl-[acyl-carrier protein] (n-C18:1) => Acyl carrier protein + 1,2-dioctadec-11-enoyl-sn-glycerol 3-phosphate  (cytosol)
   Genes: WP_018591143.1

42. Glycerol-3-phosphate dehydrogenase (NAD), EC 1.1.1.94
   Glycerol 3-phosphate + NAD+ <=> Dihydroxyacetone phosphate + H+ + NADH  (cytosol)
   Genes: WP_018589836.1 or WP_018590126.1

43. Lysophospholipase L2 (2-acylglycerophosphoglycerol, n-C12:0)
   2-Acyl-sn-glycero-3-phosphoglycerol (n-C12:0) + H2O => Dodecanoate (n-C12:0) + Glycerophosphoglycerol + H+  (cytosol)

44. 2-acyl-glycerophospho-ethanolamine acyltransferase (n-C12:0)
   2-Acyl-sn-glycero-3-phosphoethanolamine (n-C12:0) + ATP + Dodecanoate (n-C12:0) => AMP + Phosphatidylethanolamine (didodecanoyl, n-C12:0) + Diphosphate  (cytosol)

45. Glycerophosphodiester phosphodiesterase (Glycerophosphoglycerol), EC 3.1.4.46
   Glycerophosphoglycerol + H2O => Glycerol + Glycerol 3-phosphate + H+  (cytosol)
   Genes: WP_018590179.1

46. Lysophospholipase L2 (2-acylglycerophosphoglycerol, n-C14:0)
   2-Acyl-sn-glycero-3-phosphoglycerol (n-C14:0) + H2O => Glycerophosphoglycerol + H+ + Tetradecanoate (n-C14:0)  (cytosol)

47. 2-acyl-glycerophospho-ethanolamine acyltransferase (n-C14:0)
   2-Acyl-sn-glycero-3-phosphoethanolamine (n-C14:0) + ATP + Tetradecanoate (n-C14:0) => AMP + Phosphatidylethanolamine (ditetradecanoyl, n-C14:0) + Diphosphate  (cytosol)

48. Lysophospholipase L2 (2-acylglycerophosphoglycerol, n-C16:0)
   2-Acyl-sn-glycero-3-phosphoglycerol (n-C16:0) + H2O => Glycerophosphoglycerol + H+ + Hexadecanoate (n-C16:0)  (cytosol)

49. 2-acyl-glycerophospho-ethanolamine acyltransferase (n-C16:0), EC 2.3.1.40
   2-Acyl-sn-glycero-3-phosphoethanolamine (n-C16:0) + ATP + Hexadecanoate (n-C16:0) => AMP + Phosphatidylethanolamine (dihexadecanoyl, n-C16:0) + Diphosphate  (cytosol)

50. Lysophospholipase L2 (2-acylglycerophosphoglycerol, n-C16:1)
   2-Acyl-sn-glycero-3-phosphoglycerol (n-C16:1) + H2O => Glycerophosphoglycerol + H+ + Hexadecenoate (n-C16:1)  (cytosol)

51. Lysophospholipase L2 (2-acylglycerophosphoglycerol, n-C18:1)
   2-Acyl-sn-glycero-3-phosphoglycerol (n-C18:1) + H2O => Glycerophosphoglycerol + H+ + Octadecenoate (n-C18:1)  (cytosol)

52. 2-acyl-glycerophospho-ethanolamine acyltransferase (n-C18:1)
   2-Acyl-sn-glycero-3-phosphoethanolamine (n-C18:1) + ATP + Octadecenoate (n-C18:1) => AMP + Phosphatidylethanolamine (dioctadec-11-enoyl, n-C18:1) + Diphosphate  (cytosol)

53. Phosphatidylglycerol phosphate phosphatase (periplasm, n-C14:0), EC 3.1.3.27
   H2O + Phosphatidylglycerophosphate (didodecanoyl, n-C12:0) => Phosphatidylglycerol (didodecanoyl, n-C12:0) + Phosphate  (periplasm)

54. Cardiolipin synthase (periplasmic, n-C12:0)
   2 Phosphatidylglycerol (didodecanoyl, n-C12:0) <=> Cardiolipin (tetradodecanoyl, n-C12:0) + Glycerol  (periplasm)

55. Cardiolipin hydrolase (periplasm, n-C12:0)
   Cardiolipin (tetradodecanoyl, n-C12:0) + H2O => H+ + 1,2-didodecanoyl-sn-glycerol 3-phosphate + Phosphatidylglycerol (didodecanoyl, n-C12:0)  (periplasm)

56. Phosphatidate phosphatase (periplasmic, n-C12:0)
   H2O + 1,2-didodecanoyl-sn-glycerol 3-phosphate => 1,2-Diacyl-sn-glycerol (didodecanoyl, n-C12:0) + Phosphate  (periplasm)

57. Phospholipase A1 (phosphatidylglycerol, n-C12:0) (periplasm)
   H2O + Phosphatidylglycerol (didodecanoyl, n-C12:0) => 2-Acyl-sn-glycero-3-phosphoglycerol (n-C12:0) + Dodecanoate (n-C12:0) + H+  (periplasm)

58. Cardiolipin synthase (periplasmic, n-C14:0)
   2 Phosphatidylglycerol (ditetradecanoyl, n-C14:0) <=> Cardiolipin (tetratetradecanoyl, n-C14:0) + Glycerol  (periplasm)

59. Cardiolipin hydrolase (periplasm, n-C14:0)
   Cardiolipin (tetratetradecanoyl, n-C14:0) + H2O => H+ + 1,2-ditetradecanoyl-sn-glycerol 3-phosphate + Phosphatidylglycerol (ditetradecanoyl, n-C14:0)  (periplasm)

60. Phosphatidate phosphatase (periplasmic, n-C14:0)
   H2O + 1,2-ditetradecanoyl-sn-glycerol 3-phosphate => 1,2-Diacyl-sn-glycerol (ditetradecanoyl, n-C14:0) + Phosphate  (periplasm)

61. Phospholipase A1 (phosphatidylglycerol, n-C14:0) (periplasm)
   H2O + Phosphatidylglycerol (ditetradecanoyl, n-C14:0) => 2-Acyl-sn-glycero-3-phosphoglycerol (n-C14:0) + H+ + Tetradecanoate (n-C14:0)  (periplasm)

62. Cardiolipin synthase (periplasmic, n-C16:0)
   2 Phosphatidylglycerol (dihexadecanoyl, n-C16:0) <=> Cardiolipin (tetrahexadecanoyl, n-C16:0) + Glycerol  (periplasm)

63. Cardiolipin hydrolase (periplasm, n-C16:0)
   Cardiolipin (tetrahexadecanoyl, n-C16:0) + H2O => H+ + 1,2-dihexadecanoyl-sn-glycerol 3-phosphate + Phosphatidylglycerol (dihexadecanoyl, n-C16:0)  (periplasm)

64. Phosphatidate phosphatase (periplasmic, n-C16:0), EC 3.1.3.4
   H2O + 1,2-dihexadecanoyl-sn-glycerol 3-phosphate => 1,2-Diacyl-sn-glycerol (dihexadecanoyl, n-C16:0) + Phosphate  (periplasm)

65. Phospholipase A1 (phosphatidylglycerol, n-C16:0) (periplasm)
   H2O + Phosphatidylglycerol (dihexadecanoyl, n-C16:0) => 2-Acyl-sn-glycero-3-phosphoglycerol (n-C16:0) + H+ + Hexadecanoate (n-C16:0)  (periplasm)

66. Cardiolipin synthase (periplasmic, n-C16:1)
   2 Phosphatidylglycerol (dihexadec-9-enoyl, n-C16:1) <=> Cardiolipin (tetrahexadec-9-enoyl, n-C16:1) + Glycerol  (periplasm)

67. Cardiolipin hydrolase (periplasm, n-C16:1)
   Cardiolipin (tetrahexadec-9-enoyl, n-C16:1) + H2O => H+ + 1,2-dihexadec-9-enoyl-sn-glycerol 3-phosphate + Phosphatidylglycerol (dihexadec-9-enoyl, n-C16:1)  (periplasm)

68. Phosphatidate phosphatase (periplasmic, n-C16:1)
   H2O + 1,2-dihexadec-9-enoyl-sn-glycerol 3-phosphate => 1,2-Diacyl-sn-glycerol (dihexadec-9-enoyl, n-C16:1) + Phosphate  (periplasm)

69. Phospholipase A1 (phosphatidylglycerol, n-C16:1) (periplasm)
   H2O + Phosphatidylglycerol (dihexadec-9-enoyl, n-C16:1) => 2-Acyl-sn-glycero-3-phosphoglycerol (n-C16:1) + H+ + Hexadecenoate (n-C16:1)  (periplasm)

70. Cardiolipin synthase (periplasmic, n-C18:0)
   2 Phosphatidylglycerol (dioctadecanoyl, n-C18:0) <=> Cardiolipin (tetraoctadecanoyl, n-C18:0) + Glycerol  (periplasm)

71. Cardiolipin hydrolase (periplasm, n-C18:0)
   Cardiolipin (tetraoctadecanoyl, n-C18:0) + H2O => H+ + 1,2-dioctadecanoyl-sn-glycerol 3-phosphate + Phosphatidylglycerol (dioctadecanoyl, n-C18:0)  (periplasm)

72. Phosphatidate phosphatase (periplasmic, n-C18:0)
   H2O + 1,2-dioctadecanoyl-sn-glycerol 3-phosphate => 1,2-Diacyl-sn-glycerol (dioctadecanoyl, n-C18:0) + Phosphate  (periplasm)

73. Cardiolipin synthase (periplasmic, n-C18:1)
   2 Phosphatidylglycerol (dioctadec-11-enoyl, n-C18:1) <=> Cardiolipin (tetraoctadec-11-enoyl, n-C18:1) + Glycerol  (periplasm)

74. Cardiolipin hydrolase (periplasm, n-C18:1)
   Cardiolipin (tetraoctadec-11-enoyl, n-C18:1) + H2O => H+ + 1,2-dioctadec-11-enoyl-sn-glycerol 3-phosphate + Phosphatidylglycerol (dioctadec-11-enoyl, n-C18:1)  (periplasm)

75. Phosphatidate phosphatase (periplasmic, n-C18:1)
   H2O + 1,2-dioctadec-11-enoyl-sn-glycerol 3-phosphate => 1,2-Diacyl-sn-glycerol (dioctadec-11-enoyl, n-C18:1) + Phosphate  (periplasm)

76. Phospholipase A1 (phosphatidylglycerol, n-C18:1) (periplasm)
   H2O + Phosphatidylglycerol (dioctadec-11-enoyl, n-C18:1) => 2-Acyl-sn-glycero-3-phosphoglycerol (n-C18:1) + H+ + Octadecenoate (n-C18:1)  (periplasm)

77. Phosphatidylglycerol phosphate phosphatase (periplasm, n-C14:0)
   H2O + Phosphatidylglycerophosphate (ditetradecanoyl, n-C14:0) => Phosphatidylglycerol (ditetradecanoyl, n-C14:0) + Phosphate  (periplasm)

78. Phosphatidylglycerol phosphate phosphatase (periplasm, n-C16:0), EC 3.1.3.27
   H2O + Phosphatidylglycerophosphate (dihexadecanoyl, n-C16:0) => Phosphatidylglycerol (dihexadecanoyl, n-C16:0) + Phosphate  (periplasm)

79. Phosphatidylglycerol phosphate phosphatase (periplasm, n-C16:1), EC 3.1.3.27
   H2O + Phosphatidylglycerophosphate (dihexadec-9-enoyl, n-C16:1) => Phosphatidylglycerol (dihexadec-9-enoyl, n-C16:1) + Phosphate  (periplasm)

80. Phosphatidylglycerol phosphate phosphatase (periplasm, n-C18:0), EC 3.1.3.27
   H2O + Phosphatidylglycerophosphate (dioctadecanoyl, n-C18:0) => Phosphatidylglycerol (dioctadecanoyl, n-C18:0) + Phosphate  (periplasm)

81. Phosphatidylglycerol phosphate phosphatase (periplasm, n-C18:1), EC 3.1.3.27
   H2O + Phosphatidylglycerophosphate (dioctadec-11-enoyl, n-C18:1) => Phosphatidylglycerol (dioctadec-11-enoyl, n-C18:1) + Phosphate  (periplasm)

82. Phospholipase A1 (phosphatidylethanolamine, n-C12:0) (periplasm)
   H2O + Phosphatidylethanolamine (didodecanoyl, n-C12:0) => 2-Acyl-sn-glycero-3-phosphoethanolamine (n-C12:0) + Dodecanoate (n-C12:0) + H+  (periplasm)

83. Phospholipase A1 (phosphatidylethanolamine, n-C14:0) (periplasm)
   H2O + Phosphatidylethanolamine (ditetradecanoyl, n-C14:0) => 2-Acyl-sn-glycero-3-phosphoethanolamine (n-C14:0) + H+ + Tetradecanoate (n-C14:0)  (periplasm)

84. Phospholipase A1 (phosphatidylethanolamine, n-C14:1) (periplasm)
   H2O + Phosphatidylethanolamine (ditetradec-7-enoyl, n-C14:1) => 2-Acyl-sn-glycero-3-phosphoethanolamine (n-C14:1) + H+ + Tetradecenoate (n-C14:1)  (periplasm)

85. Phospholipase A1 (phosphatidylethanolamine, n-C16:0) (periplasm), EC 3.1.1.32
   H2O + Phosphatidylethanolamine (dihexadecanoyl, n-C16:0) => 2-Acyl-sn-glycero-3-phosphoethanolamine (n-C16:0) + H+ + Hexadecanoate (n-C16:0)  (periplasm)

86. Phospholipase A1 (phosphatidylethanolamine, n-C18:0) (periplasm), EC 3.1.1.32
   H2O + Phosphatidylethanolamine (dioctadecanoyl, n-C18:0) => 2-Acyl-sn-glycero-3-phosphoethanolamine (n-C18:0) + H+ + Octadecanoate (n-C18:0)  (periplasm)

87. Phospholipase A1 (phosphatidylethanolamine, n-C18:1) (periplasm)
   H2O + Phosphatidylethanolamine (dioctadec-11-enoyl, n-C18:1) => 2-Acyl-sn-glycero-3-phosphoethanolamine (n-C18:1) + H+ + Octadecenoate (n-C18:1)  (periplasm)

Genes: WP_018591143.1, WP_018591457.1, WP_018589455.1, WP_018589642.1, WP_018589780.1, WP_018589836.1, WP_018590126.1, WP_018590179.1, WP_018591758.1, WP_018591575.1, WP_018589628.1, WP_018592400.1